A KEGG organism pathway
Organism: Herbaspirillum sp. DW155 (Prokaryotes > Bacteria > Betaproteobacteria > Herbaspirillum) (part 4 of 8)
The steps and any description are KEGG's general ones. This genome's genes are matched to them by orthology.

Reaction sequence 56
Step 2: GDP-4-dehydro-6-deoxy-D-mannose <=> GDP-6-deoxy-D-talose. GDP-6-deoxy-D-talose + NAD+ <=> GDP-4-dehydro-6-deoxy-D-mannose + NADH + H+ (R03396, EC 1.1.1.135). Catalysed by GDP-6-deoxy-D-talose 4-dehydrogenase: HBDW_04750. Alternatively: GDP-6-deoxy-D-talose + NADP+ <=> GDP-4-dehydro-6-deoxy-D-mannose + NADPH + H+ (R03398, EC 1.1.1.135). Catalysed by GDP-6-deoxy-D-talose 4-dehydrogenase: HBDW_04750.

Reaction sequence 57
Step 1: L-Glutamate <=> gamma-L-Glutamyl-L-cysteine. ATP + L-Glutamate + L-Cysteine <=> ADP + Orthophosphate + gamma-L-Glutamyl-L-cysteine (R00894, EC 6.3.2.2). Catalysed by glutamate---cysteine ligase: gshA (HBDW_00900), gshA (HBDW_13520); glutamate---cysteine ligase / carboxylate-amine ligase: HBDW_07490.
Step 2: gamma-L-Glutamyl-L-cysteine <=> Glutathione. ATP + gamma-L-Glutamyl-L-cysteine + Glycine <=> ADP + Orthophosphate + Glutathione (R00497, EC 6.3.2.3). Catalysed by glutathione synthase: gshB (HBDW_00910).

Reaction sequence 58
Step 1: Acetyl-CoA <=> Acetyl phosphate. Acetyl-CoA + Orthophosphate <=> CoA + Acetyl phosphate (R00230, EC 2.3.1.8). Catalysed by phosphate acetyltransferase: HBDW_02250.
Step 2: Acetyl phosphate <=> Acetate. ATP + Acetate <=> ADP + Acetyl phosphate (R00315, EC 2.7.2.1). Catalysed by acetate kinase: HBDW_02260.

Reaction sequence 59
Step 1: Salicylate <=> 2,5-Dihydroxybenzoate. Salicylate + NADH + Oxygen + H+ <=> 2,5-Dihydroxybenzoate + NAD+ + H2O (R07709, EC 1.14.13.172). Catalysed by naphthalene 1,2-dioxygenase ferredoxin component: HBDW_22700; naphthalene 1,2-dioxygenase ferredoxin reductase component: HBDW_22650; salicylate 5-hydroxylase large subunit: HBDW_22680; salicylate 5-hydroxylase small subunit: HBDW_22690. Alternatively: Salicylate + NADPH + Oxygen + H+ <=> 2,5-Dihydroxybenzoate + NADP+ + H2O (R07710, EC 1.14.13.172). Catalysed by naphthalene 1,2-dioxygenase ferredoxin component: HBDW_22700; naphthalene 1,2-dioxygenase ferredoxin reductase component: HBDW_22650; salicylate 5-hydroxylase large subunit: HBDW_22680; salicylate 5-hydroxylase small subunit: HBDW_22690.

Reaction sequence 60
Step 1: L-Proline <=> (S)-1-Pyrroline-5-carboxylate. L-Proline + Quinone <=> (S)-1-Pyrroline-5-carboxylate + Hydroquinone (R01253, EC 1.5.5.2). Catalysed by RHH-type transcriptional regulator, proline utilization regulon repressor / proline dehydrogenase / delta 1-pyrroline-5-carboxylate dehydrogenase: putA (HBDW_01850).
Step 2: (S)-1-Pyrroline-5-carboxylate <=> L-Glutamate 5-semialdehyde. L-Glutamate 5-semialdehyde <=> (S)-1-Pyrroline-5-carboxylate + H2O (R03314). Non-enzymatic.
Step 3: L-Glutamate 5-semialdehyde <=> L-Glutamate. L-Glutamate 5-semialdehyde + NADP+ + H2O <=> L-Glutamate + NADPH + H+ (R13148, EC 1.2.1.88). Catalysed by RHH-type transcriptional regulator, proline utilization regulon repressor / proline dehydrogenase / delta 1-pyrroline-5-carboxylate dehydrogenase: putA.

Reaction sequence 61 (genes listed for only part of it)
Step 1: beta-D-Glucose 6-phosphate <=> D-Glucono-1,5-lactone 6-phosphate. Reaction R02736 (zwf), as in step 1 of reaction sequence 38. Alternatively: beta-D-Glucose 6-phosphate + NAD+ <=> D-Glucono-1,5-lactone 6-phosphate + NADH + H+ (R10907, EC 1.1.1.363). Catalysed by glucose-6-phosphate 1-dehydrogenase: zwf.
Step 2: D-Glucono-1,5-lactone 6-phosphate <=> 6-Phospho-D-gluconate. Reaction R02035 (HBDW_32550), as in step 2 of reaction sequence 38.
Step 3: 6-Phospho-D-gluconate <=> D-Ribulose 5-phosphate. Reaction R01528 or R10221. No gene is listed for this step.
Step 4: D-Ribulose 5-phosphate <=> D-Xylulose 5-phosphate. Reaction R01529 (rpe), as in step 4 of reaction sequence 31.
Step 5: From the product of step 3: D-Ribulose 5-phosphate <=> D-Ribose 5-phosphate. Reaction R01056 (rpiA, rpiB), as in step 5 of reaction sequence 31.
Step 6: D-Ribose 5-phosphate + D-Xylulose 5-phosphate <=> Sedoheptulose 7-phosphate + D-Glyceraldehyde 3-phosphate. Reaction R01641 (tkt), as in step 3 of reaction sequence 31.
Step 7: Sedoheptulose 7-phosphate + D-Glyceraldehyde 3-phosphate <=> D-Erythrose 4-phosphate + D-Fructose 6-phosphate. Reaction R08575 (tal), as in step 2 of reaction sequence 31.
Step 8: D-Erythrose 4-phosphate + D-Xylulose 5-phosphate <=> D-Fructose 6-phosphate + D-Glyceraldehyde 3-phosphate. Reaction R01067 (tkt), as in step 1 of reaction sequence 31.
Step 9: D-Fructose 6-phosphate <=> alpha-D-Glucose 6-phosphate. alpha-D-Glucose 6-phosphate <=> D-Fructose 6-phosphate (R13199, EC 5.3.1.9). Catalysed by glucose-6-phosphate isomerase: pgi (HBDW_09200).
Step 10: alpha-D-Glucose 6-phosphate <=> beta-D-Glucose 6-phosphate (R02739, EC 5.1.3.15, 5.3.1.9). Catalysed by glucose-6-phosphate 1-epimerase: HBDW_13670; glucose-6-phosphate isomerase: pgi.

Reaction sequence 62 (genes listed for only part of it)
Step 1: UDP-N-acetyl-alpha-D-glucosamine <=> UDP-3-O-(3-hydroxytetradecanoyl)-N-acetylglucosamine. (3R)-3-Hydroxytetradecanoyl-[acyl-carrier protein] + UDP-N-acetyl-alpha-D-glucosamine <=> Acyl-carrier protein + UDP-3-O-(3-hydroxytetradecanoyl)-N-acetylglucosamine (R04567, EC 2.3.1.129). Catalysed by UDP-N-acetylglucosamine acyltransferase: lpxA (HBDW_21240).
Step 2: UDP-3-O-(3-hydroxytetradecanoyl)-N-acetylglucosamine <=> UDP-3-O-(3-hydroxytetradecanoyl)-D-glucosamine. UDP-3-O-(3-hydroxytetradecanoyl)-N-acetylglucosamine + H2O <=> UDP-3-O-(3-hydroxytetradecanoyl)-D-glucosamine + Acetate (R04587, EC 3.5.1.108). Catalysed by UDP-3-O-[3-hydroxymyristoyl] N-acetylglucosamine deacetylase: lpxC (HBDW_03080).
Step 3: UDP-3-O-(3-hydroxytetradecanoyl)-D-glucosamine <=> UDP-2,3-bis(3-hydroxytetradecanoyl)glucosamine. UDP-3-O-(3-hydroxytetradecanoyl)-D-glucosamine + (3R)-3-Hydroxytetradecanoyl-[acyl-carrier protein] <=> UDP-2,3-bis(3-hydroxytetradecanoyl)glucosamine + Acyl-carrier protein (R04550, EC 2.3.1.191). Catalysed by UDP-3-O-[3-hydroxymyristoyl] glucosamine N-acyltransferase: lpxD (HBDW_21220).
Step 4: UDP-2,3-bis(3-hydroxytetradecanoyl)glucosamine <=> Lipid X. UDP-2,3-bis(3-hydroxytetradecanoyl)glucosamine + H2O <=> UMP + Lipid X (R04549, EC 3.6.1.54). Catalysed by UDP-2,3-diacylglucosamine hydrolase: HBDW_17260.
Step 5: UDP-2,3-bis(3-hydroxytetradecanoyl)glucosamine + Lipid X <=> Lipid A disaccharide. UDP-2,3-bis(3-hydroxytetradecanoyl)glucosamine + Lipid X <=> UDP + Lipid A disaccharide (R04606, EC 2.4.1.182). Catalysed by lipid-A-disaccharide synthase: lpxB (HBDW_21250).
Step 6: Lipid A disaccharide <=> 2,3,2'3'-Tetrakis(3-hydroxytetradecanoyl)-D-glucosaminyl-1,6-beta-D-glucosamine 1,4'-bisphosphate. ATP + Lipid A disaccharide <=> ADP + 2,3,2'3'-Tetrakis(3-hydroxytetradecanoyl)-D-glucosaminyl-1,6-beta-D-glucosamine 1,4'-bisphosphate (R04657, EC 2.7.1.130). Catalysed by tetraacyldisaccharide 4'-kinase: lpxK (HBDW_09950).
Step 7: 2,3,2'3'-Tetrakis(3-hydroxytetradecanoyl)-D-glucosaminyl-1,6-beta-D-glucosamine 1,4'-bisphosphate <=> 3-Deoxy-D-manno-octulosonyl-lipid IV(A). 2,3,2'3'-Tetrakis(3-hydroxytetradecanoyl)-D-glucosaminyl-1,6-beta-D-glucosamine 1,4'-bisphosphate + CMP-3-deoxy-D-manno-octulosonate <=> 3-Deoxy-D-manno-octulosonyl-lipid IV(A) + CMP (R04658, EC 2.4.99.12). Catalysed by 3-deoxy-D-manno-octulosonic-acid transferase: waaA (HBDW_04580).
Step 8: 3-Deoxy-D-manno-octulosonyl-lipid IV(A) <=> KDO2-lipid IVA. 3-Deoxy-D-manno-octulosonyl-lipid IV(A) + CMP-3-deoxy-D-manno-octulosonate <=> KDO2-lipid IVA + CMP (R05074, EC 2.4.99.13). Catalysed by 3-deoxy-D-manno-octulosonic-acid transferase: waaA.
Step 9: KDO2-lipid IVA <=> Lauroyl-KDO2-lipid IV(A). Dodecanoyl-[acyl-carrier protein] + KDO2-lipid IVA <=> Lauroyl-KDO2-lipid IV(A) + Acyl-carrier protein (R05146, EC 2.3.1.241). Catalysed by Kdo2-lipid IVA lauroyltransferase/acyltransferase: HBDW_44310.
Step 10: Lauroyl-KDO2-lipid IV(A) <=> KDO2-lipid A. Reaction R05075. No gene is listed for this step.

Reaction sequence 63 (genes listed for only part of it)
Step 1: L-Aspartate <=> 4-Phospho-L-aspartate. Reaction R00480 (HBDW_20740), as in step 1 of reaction sequence 8.
Step 2: 4-Phospho-L-aspartate <=> L-Aspartate 4-semialdehyde. Reaction R02291 (asd), as in step 2 of reaction sequence 8.
Step 3: L-Aspartate 4-semialdehyde <=> L-Homoserine. Reaction R01773 (HBDW_20280), as in step 3 of reaction sequence 23. Alternatively: Reaction R01775 (HBDW_20280), as in step 3 of reaction sequence 23.
Step 4: L-Homoserine <=> O-Succinyl-L-homoserine. Succinyl-CoA + L-Homoserine <=> CoA + O-Succinyl-L-homoserine (R01777, EC 2.3.1.46). Catalysed by homoserine O-acetyltransferase/O-succinyltransferase: HBDW_00950, HBDW_08780.
Step 5: O-Succinyl-L-homoserine <=> L-Cystathionine. Reaction R03260. No gene is listed for this step.
Step 6: From the product of step 3: L-Homoserine <=> O-Phospho-L-homoserine. Reaction R01771 (HBDW_04270), as in step 4 of reaction sequence 23.
Step 7: O-Phospho-L-homoserine <=> L-Cystathionine. Reaction R13363. No gene is listed for this step.
Step 8: L-Cystathionine <=> L-Homocysteine. L-Cystathionine + H2O <=> L-Homocysteine + Ammonia + Pyruvate (R01286, EC 4.4.1.13). Catalysed by cysteine-S-conjugate beta-lyase: HBDW_31120.
Step 9: L-Homocysteine <=> L-Methionine. 5-Methyltetrahydrofolate + L-Homocysteine <=> Tetrahydrofolate + L-Methionine (R00946, EC 2.1.1.13). Catalysed by 5-methyltetrahydrofolate--homocysteine methyltransferase: metH (HBDW_44930). Alternatively: 5-Methyltetrahydropteroyltri-L-glutamate + L-Homocysteine <=> Tetrahydropteroyltri-L-glutamate + L-Methionine (R04405, EC 2.1.1.14). Catalysed by 5-methyltetrahydropteroyltriglutamate--homocysteine methyltransferase: HBDW_05600.

Reaction sequence 64 (genes listed for only part of it)
Step 1: Acetyl-CoA <=> Pyruvate. Reaction R01196 or R10866. No gene is listed for this step.
Step 2: Pyruvate <=> Phosphoenolpyruvate. ATP + Pyruvate + H2O <=> AMP + Phosphoenolpyruvate + Orthophosphate (R00199, EC 2.7.9.2). Catalysed by pyruvate, water dikinase: ppsA (HBDW_21310).
Step 3: Phosphoenolpyruvate <=> Oxaloacetate. Orthophosphate + Oxaloacetate <=> H2O + Phosphoenolpyruvate + CO2 (R00345, EC 4.1.1.31). Catalysed by phosphoenolpyruvate carboxylase: ppc (HBDW_29990).
Step 4: Oxaloacetate <=> (S)-Malate. Reaction R00342 (HBDW_30970), as in step 10 of reaction sequence 3.
Step 5: (S)-Malate <=> Fumarate. Reaction R01082 (HBDW_14350, fumC), as in step 9 of reaction sequence 3.
Step 6: Fumarate <=> Succinate. Reaction R02164 (sdhA, HBDW_30920, sdhC, sdhD), as in step 8 of reaction sequence 3.
Step 7: Succinate <=> Succinyl-CoA. Reaction R00405 (sucD, sucC), as in step 7 of reaction sequence 3.
Step 8: Succinyl-CoA <=> 2-Oxoglutarate. Reaction R01197. No gene is listed for this step.
Step 9: 2-Oxoglutarate <=> Isocitrate. Reaction R00267 (icd, HBDW_26960), as in step 3 of reaction sequence 3.
Step 10: Isocitrate <=> cis-Aconitate. Reaction R01900 (acnA), as in step 2 of reaction sequence 3.
Step 11: cis-Aconitate <=> Citrate. Reaction R01325 (acnA), as in step 2 of reaction sequence 3.
Step 12: Citrate <=> (3S)-Citryl-CoA. Reaction R01322. No gene is listed for this step.
Step 13: (3S)-Citryl-CoA <=> Oxaloacetate + Acetyl-CoA. Reaction R00354. No gene is listed for this step.

Reaction sequence 65 (genes listed for only part of it)
Step 1: Malonyl-[acyl-carrier protein] <=> Malonyl-[acp] methyl ester. S-Adenosyl-L-methionine + Malonyl-[acyl-carrier protein] <=> S-Adenosyl-L-homocysteine + Malonyl-[acp] methyl ester (R09543, EC 2.1.1.197). Catalysed by malonyl-CoA O-methyltransferase: HBDW_42970.
Step 2: Malonyl-[acp] methyl ester <=> 3-Ketoglutaryl-[acp] methyl ester. Malonyl-[acp] methyl ester + Malonyl-[acyl-carrier protein] <=> 3-Ketoglutaryl-[acp] methyl ester + CO2 + Acyl-carrier protein (R10115, EC 2.3.1.179). Catalysed by 3-oxoacyl-[acyl-carrier-protein] synthase II: fabF.
Step 3: 3-Ketoglutaryl-[acp] methyl ester <=> 3-Hydroxyglutaryl-[acp] methyl ester. 3-Ketoglutaryl-[acp] methyl ester + NADPH + H+ <=> 3-Hydroxyglutaryl-[acp] methyl ester + NADP+ (R10116, EC 1.1.1.100). Catalysed by 3-oxoacyl-[acyl-carrier protein] reductase: HBDW_12140, fabG, HBDW_21900, HBDW_29370.
Step 4: 3-Hydroxyglutaryl-[acp] methyl ester <=> Enoylglutaryl-[acp] methyl ester. 3-Hydroxyglutaryl-[acp] methyl ester <=> Enoylglutaryl-[acp] methyl ester + H2O (R10117, EC 4.2.1.59). Catalysed by 3-hydroxyacyl-[acyl-carrier-protein] dehydratase: fabZ.
Step 5: Enoylglutaryl-[acp] methyl ester <=> Glutaryl-[acp] methyl ester. Enoylglutaryl-[acp] methyl ester + NADPH + H+ <=> Glutaryl-[acp] methyl ester + NADP+ (R10118, EC 1.3.1.10). Catalysed by enoyl-[acyl-carrier protein] reductase I: fabI.
Step 6: Glutaryl-[acp] methyl ester <=> 3-Ketopimeloyl-[acp] methyl ester. Glutaryl-[acp] methyl ester + Malonyl-[acyl-carrier protein] <=> 3-Ketopimeloyl-[acp] methyl ester + CO2 + Acyl-carrier protein (R10119, EC 2.3.1.179). Catalysed by 3-oxoacyl-[acyl-carrier-protein] synthase II: fabF.
Step 7: 3-Ketopimeloyl-[acp] methyl ester <=> 3-Hydroxypimeloyl-[acp] methyl ester. 3-Ketopimeloyl-[acp] methyl ester + NADPH + H+ <=> 3-Hydroxypimeloyl-[acp] methyl ester + NADP+ (R10120, EC 1.1.1.100). Catalysed by 3-oxoacyl-[acyl-carrier protein] reductase: HBDW_12140, fabG, HBDW_21900, HBDW_29370.
Step 8: 3-Hydroxypimeloyl-[acp] methyl ester <=> Enoylpimeloyl-[acp] methyl ester. 3-Hydroxypimeloyl-[acp] methyl ester <=> Enoylpimeloyl-[acp] methyl ester + H2O (R10121, EC 4.2.1.59). Catalysed by 3-hydroxyacyl-[acyl-carrier-protein] dehydratase: fabZ.
Step 9: Enoylpimeloyl-[acp] methyl ester <=> Pimeloyl-[acyl-carrier protein] methyl ester. Enoylpimeloyl-[acp] methyl ester + NADPH + H+ <=> Pimeloyl-[acyl-carrier protein] methyl ester + NADP+ (R10122, EC 1.3.1.10). Catalysed by enoyl-[acyl-carrier protein] reductase I: fabI.
Step 10: Pimeloyl-[acyl-carrier protein] methyl ester <=> Pimeloyl-[acyl-carrier protein]. Reaction R09725. No gene is listed for this step.

Reaction sequence 66
Step 1: Phenylacetic acid <=> Phenylacetyl-CoA. ATP + Phenylacetic acid + CoA <=> AMP + Diphosphate + Phenylacetyl-CoA (R02539, EC 6.2.1.30). Catalysed by phenylacetate-CoA ligase: paaF (HBDW_42690).
Step 2: Phenylacetyl-CoA <=> 2-(1,2-Epoxy-1,2-dihydrophenyl)acetyl-CoA. Phenylacetyl-CoA + Oxygen + NADPH + H+ <=> 2-(1,2-Epoxy-1,2-dihydrophenyl)acetyl-CoA + H2O + NADP+ (R09838, EC 1.14.13.149). Catalysed by ring-1,2-phenylacetyl-CoA epoxidase subunit PaaA: paaA (HBDW_42610); ring-1,2-phenylacetyl-CoA epoxidase subunit PaaB: paaB (HBDW_42620); ring-1,2-phenylacetyl-CoA epoxidase subunit PaaC: paaC (HBDW_42630); ring-1,2-phenylacetyl-CoA epoxidase subunit PaaD: paaJ (HBDW_42640); ring-1,2-phenylacetyl-CoA epoxidase subunit PaaE: paaK (HBDW_42650).
Step 3: 2-(1,2-Epoxy-1,2-dihydrophenyl)acetyl-CoA <=> 2-Oxepin-2(3H)-ylideneacetyl-CoA (R09837, EC 5.3.3.18). Catalysed by 2-(1,2-epoxy-1,2-dihydrophenyl)acetyl-CoA isomerase: paaG (HBDW_42660).
Step 4: 2-Oxepin-2(3H)-ylideneacetyl-CoA <=> 3-Oxo-5,6-dehydrosuberyl-CoA semialdehyde. 2-Oxepin-2(3H)-ylideneacetyl-CoA + H2O <=> 3-Oxo-5,6-dehydrosuberyl-CoA semialdehyde (R09836, EC 3.3.2.12). Catalysed by oxepin-CoA hydrolase / 3-oxo-5,6-dehydrosuberyl-CoA semialdehyde dehydrogenase: paaZ (HBDW_42570).
Step 5: 3-Oxo-5,6-dehydrosuberyl-CoA semialdehyde <=> 3-Oxo-5,6-dehydrosuberyl-CoA. 3-Oxo-5,6-dehydrosuberyl-CoA semialdehyde + NADP+ + H2O <=> 3-Oxo-5,6-dehydrosuberyl-CoA + NADPH + H+ (R09820, EC 1.2.1.91). Catalysed by oxepin-CoA hydrolase / 3-oxo-5,6-dehydrosuberyl-CoA semialdehyde dehydrogenase: paaZ.
Step 6: 3-Oxo-5,6-dehydrosuberyl-CoA <=> 5-Carboxy-2-pentenoyl-CoA. 3-Oxo-5,6-dehydrosuberyl-CoA + CoA <=> 5-Carboxy-2-pentenoyl-CoA + Acetyl-CoA (R09839, EC 2.3.1.223). Catalysed by 2-(1,2-epoxy-1,2-dihydrophenyl)acetyl-CoA isomerase: paaG.
Step 7: 5-Carboxy-2-pentenoyl-CoA <=> (3S)-3-Hydroxyadipyl-CoA. 5-Carboxy-2-pentenoyl-CoA + H2O <=> (3S)-3-Hydroxyadipyl-CoA (R06942, EC 4.2.1.17). Catalysed by enoyl-CoA hydratase: HBDW_39900.
Step 8: (3S)-3-Hydroxyadipyl-CoA <=> 3-Oxoadipyl-CoA. (3S)-3-Hydroxyadipyl-CoA + NAD+ <=> 3-Oxoadipyl-CoA + NADH + H+ (R06941, EC 1.1.1.157). Catalysed by 3-hydroxybutyryl-CoA dehydrogenase: HBDW_42670.
Step 9: 3-Oxoadipyl-CoA <=> Succinyl-CoA. Succinyl-CoA + Acetyl-CoA <=> CoA + 3-Oxoadipyl-CoA (R00829, EC 2.3.1.16). Catalysed by acetyl-CoA acyltransferase: HBDW_02170, HBDW_09700.

Reaction sequence 67 (genes listed for only part of it)
Step 1: Uroporphyrinogen III <=> Precorrin 2. 2 S-Adenosyl-L-methionine + Uroporphyrinogen III <=> 2 S-Adenosyl-L-homocysteine + Precorrin 2 (R03194, EC 2.1.1.107). Catalysed by uroporphyrin-III C-methyltransferase: cobA (HBDW_32130); uroporphyrin-III C-methyltransferase: HBDW_29960.
Step 2: Precorrin 2 <=> Sirohydrochlorin. Reaction R03947. No gene is listed for this step.
Step 3: Sirohydrochlorin <=> Cobalt-sirohydrochlorin. Sirohydrochlorin + Cobalt ion <=> Cobalt-sirohydrochlorin + 2 H+ (R05807, EC 4.99.1.3). Catalysed by sirohydrochlorin cobaltochelatase: HBDW_32140.
Step 4: Cobalt-sirohydrochlorin <=> Cobalt-factor III. Cobalt-sirohydrochlorin + S-Adenosyl-L-methionine <=> Cobalt-factor III + S-Adenosyl-L-homocysteine (R05808, EC 2.1.1.151). Catalysed by precorrin-2/cobalt-factor-2 C20-methyltransferase: cobI (HBDW_28320).
Step 5: Cobalt-factor III <=> Cobalt-precorrin 4. Reaction R11580. No gene is listed for this step.
Step 6: Cobalt-precorrin 4 <=> Cobalt-precorrin 5A. Cobalt-precorrin 4 + S-Adenosyl-L-methionine <=> Cobalt-precorrin 5A + S-Adenosyl-L-homocysteine (R05810, EC 2.1.1.271). Catalysed by precorrin-4/cobalt-precorrin-4 C11-methyltransferase: cobM (HBDW_28310).
Step 7: Cobalt-precorrin 5A <=> Cobalt-precorrin 5B. Cobalt-precorrin 5A + H2O <=> Cobalt-precorrin 5B + Acetaldehyde (R07772, EC 3.7.1.12). Catalysed by cobalt-precorrin 5A hydrolase: HBDW_28300.
Step 8: Cobalt-precorrin 5B <=> Cobalt-precorrin 6. Cobalt-precorrin 5B + S-Adenosyl-L-methionine <=> Cobalt-precorrin 6 + S-Adenosyl-L-homocysteine (R07773, EC 2.1.1.195). Catalysed by cobalt-precorrin-5B (C1)-methyltransferase: cbiD (HBDW_28330).
Step 9: Cobalt-precorrin 6 <=> Cobalt-dihydro-precorrin 6. Reaction R05812. No gene is listed for this step.
Step 10: Cobalt-dihydro-precorrin 6 <=> Cobalt-precorrin 7. Reaction R07774. No gene is listed for this step.
Step 11: Cobalt-precorrin 7 <=> Cobalt-precorrin 8. Cobalt-precorrin 7 + S-Adenosyl-L-methionine <=> Cobalt-precorrin 8 + S-Adenosyl-L-homocysteine (R07775, EC 2.1.1.289). Catalysed by cobalt-precorrin-7 (C5)-methyltransferase: HBDW_28350.
Step 12: Cobalt-precorrin 8 <=> Cobyrinate (R05814, EC 5.4.99.60). Catalysed by precorrin-8X/cobalt-precorrin-8 methylmutase: HBDW_28340.
Step 13: Cobyrinate <=> Cob(II)yrinate a,c diamide. Cobyrinate + 2 L-Glutamine + 2 ATP + 2 H2O <=> Cob(II)yrinate a,c diamide + 2 L-Glutamate + 2 ADP + 2 Orthophosphate (R05815, EC 6.3.5.11). Catalysed by cobyrinic acid a,c-diamide synthase: HBDW_28260.

Reaction sequence 68 (genes listed for only part of it)
Step 1: D-Glyceraldehyde 3-phosphate + Pyruvate <=> 1-Deoxy-D-xylulose 5-phosphate. Pyruvate + D-Glyceraldehyde 3-phosphate <=> 1-Deoxy-D-xylulose 5-phosphate + CO2 (R05636, EC 2.2.1.7). Catalysed by 1-deoxy-D-xylulose-5-phosphate synthase: dxs (HBDW_39140).
Step 2: 1-Deoxy-D-xylulose 5-phosphate <=> 2-C-Methyl-D-erythritol 4-phosphate. 2-C-Methyl-D-erythritol 4-phosphate + NADP+ <=> 1-Deoxy-D-xylulose 5-phosphate + NADPH + H+ (R05688, EC 1.1.1.267). Catalysed by 1-deoxy-D-xylulose-5-phosphate reductoisomerase: ispC (HBDW_21180).
Step 3: 2-C-Methyl-D-erythritol 4-phosphate <=> 4-(Cytidine 5'-diphospho)-2-C-methyl-D-erythritol. 2-C-Methyl-D-erythritol 4-phosphate + CTP <=> 4-(Cytidine 5'-diphospho)-2-C-methyl-D-erythritol + Diphosphate (R05633, EC 2.7.7.60). Catalysed by 2-C-methyl-D-erythritol 4-phosphate cytidylyltransferase: ispD (HBDW_31470).
Step 4: 4-(Cytidine 5'-diphospho)-2-C-methyl-D-erythritol <=> 2-Phospho-4-(cytidine 5'-diphospho)-2-C-methyl-D-erythritol. 4-(Cytidine 5'-diphospho)-2-C-methyl-D-erythritol + ATP <=> 2-Phospho-4-(cytidine 5'-diphospho)-2-C-methyl-D-erythritol + ADP (R05634, EC 2.7.1.148). Catalysed by 4-diphosphocytidyl-2-C-methyl-D-erythritol kinase: ispE (HBDW_40220).
Step 5: 2-Phospho-4-(cytidine 5'-diphospho)-2-C-methyl-D-erythritol <=> 2-C-Methyl-D-erythritol 2,4-cyclodiphosphate. 2-Phospho-4-(cytidine 5'-diphospho)-2-C-methyl-D-erythritol <=> 2-C-Methyl-D-erythritol 2,4-cyclodiphosphate + CMP (R05637, EC 4.6.1.12). Catalysed by 2-C-methyl-D-erythritol 2,4-cyclodiphosphate synthase: ispF (HBDW_31480).
Step 6: 2-C-Methyl-D-erythritol 2,4-cyclodiphosphate <=> 1-Hydroxy-2-methyl-2-butenyl 4-diphosphate. 2-C-Methyl-D-erythritol 2,4-cyclodiphosphate + 2 Reduced ferredoxin <=> 1-Hydroxy-2-methyl-2-butenyl 4-diphosphate + H2O + 2 Oxidized ferredoxin (R08689, EC 1.17.7.1). Catalysed by (E)-4-hydroxy-3-methylbut-2-enyl-diphosphate synthase: ispG (HBDW_30710). Alternatively: 1-Hydroxy-2-methyl-2-butenyl 4-diphosphate + H2O + Oxidized flavodoxin <=> 2-C-Methyl-D-erythritol 2,4-cyclodiphosphate + Reduced flavodoxin (R10859, EC 1.17.7.3). Catalysed by (E)-4-hydroxy-3-methylbut-2-enyl-diphosphate synthase: ispG.
Step 7: 1-Hydroxy-2-methyl-2-butenyl 4-diphosphate <=> Isopentenyl diphosphate. 1-Hydroxy-2-methyl-2-butenyl 4-diphosphate + 2 Reduced ferredoxin + 2 H+ <=> Isopentenyl diphosphate + 2 Oxidized ferredoxin + H2O (R05884, EC 1.17.7.4). Catalysed by 4-hydroxy-3-methylbut-2-en-1-yl diphosphate reductase: ispH (HBDW_10130).
Step 8: Isopentenyl diphosphate <=> Dimethylallyl diphosphate. Reaction R01123. No gene is listed for this step.

Reaction sequence 69
Step 1: L-Glutamine <=> Carbamoyl phosphate. 2 ATP + L-Glutamine + HCO3- + H2O <=> 2 ADP + Orthophosphate + L-Glutamate + Carbamoyl phosphate (R00575, EC 6.3.5.5). Catalysed by carbamoyl-phosphate synthase large subunit: carB (HBDW_12720); carbamoyl-phosphate synthase small subunit: carA (HBDW_12710).
Step 2: Carbamoyl phosphate <=> N-Carbamoyl-L-aspartate. Carbamoyl phosphate + L-Aspartate <=> Orthophosphate + N-Carbamoyl-L-aspartate (R01397, EC 2.1.3.2). Catalysed by aspartate carbamoyltransferase catalytic subunit: HBDW_04480, HBDW_08930.
Step 3: N-Carbamoyl-L-aspartate <=> (S)-Dihydroorotate. (S)-Dihydroorotate + H2O <=> N-Carbamoyl-L-aspartate (R01993, EC 3.5.2.3). Catalysed by dihydroorotase: HBDW_04500, pyrC (HBDW_39350).
Step 4: (S)-Dihydroorotate <=> Orotate. (S)-Dihydroorotate + Quinone <=> Orotate + Hydroquinone (R01868, EC 1.3.5.2). Catalysed by dihydroorotate dehydrogenase: HBDW_33260.
Step 5: Orotate + 5-Phospho-alpha-D-ribose 1-diphosphate <=> Orotidine 5'-phosphate. Orotidine 5'-phosphate + Diphosphate <=> Orotate + 5-Phospho-alpha-D-ribose 1-diphosphate (R01870, EC 2.4.2.10). Catalysed by orotate phosphoribosyltransferase: pyrE (HBDW_48110).
Step 6: Orotidine 5'-phosphate <=> UMP. Orotidine 5'-phosphate <=> UMP + CO2 (R00965, EC 4.1.1.23). Catalysed by orotidine-5'-phosphate decarboxylase: pyrF (HBDW_34990).

Reaction sequence 70 (genes listed for only part of it)
Step 1: L-Leucine <=> 4-Methyl-2-oxopentanoate. L-Leucine + 2-Oxoglutarate <=> 4-Methyl-2-oxopentanoate + L-Glutamate (R01090, EC 2.6.1.42). Catalysed by branched-chain amino acid aminotransferase: HBDW_06490, HBDW_23890, HBDW_25360.
Step 2: 4-Methyl-2-oxopentanoate + Enzyme N6-(lipoyl)lysine => [Dihydrolipoyllysine-residue (2-methylpropanoyl)transferase] S-(3-methylbutanoyl)dihydrolipoyllysine. Reaction R07601 then R07602. No gene is listed for this step.
Step 3: [Dihydrolipoyllysine-residue (2-methylpropanoyl)transferase] S-(3-methylbutanoyl)dihydrolipoyllysine <=> 3-Methylbutanoyl-CoA + Enzyme N6-(dihydrolipoyl)lysine. Reaction R04097. No gene is listed for this step.
Step 4: Enzyme N6-(dihydrolipoyl)lysine <=> Enzyme N6-(lipoyl)lysine. Reaction R07618 (lpdA), as in step 6 of reaction sequence 3.
Step 5: From the product of step 3: 3-Methylbutanoyl-CoA <=> 3-Methylcrotonyl-CoA. 3-Methylbutanoyl-CoA + FAD <=> 3-Methylcrotonyl-CoA + FADH2 (R04095, EC 1.3.8.4, 1.3.8.7). Catalysed by acyl-CoA dehydrogenase: HBDW_29330; isovaleryl-CoA dehydrogenase: HBDW_48190.
Step 6: 3-Methylcrotonyl-CoA <=> 3-Methylglutaconyl-CoA. ATP + 3-Methylcrotonyl-CoA + HCO3- <=> ADP + Orthophosphate + 3-Methylglutaconyl-CoA (R04138, EC 6.4.1.4). Catalysed by 3-methylcrotonyl-CoA carboxylase alpha subunit: HBDW_48230; 3-methylcrotonyl-CoA carboxylase beta subunit: HBDW_48220.
Step 7: 3-Methylglutaconyl-CoA <=> (S)-3-Hydroxy-3-methylglutaryl-CoA. (S)-3-Hydroxy-3-methylglutaryl-CoA <=> 3-Methylglutaconyl-CoA + H2O (R02085, EC 4.2.1.18). Catalysed by methylglutaconyl-CoA hydratase: HBDW_31850.
Step 8: (S)-3-Hydroxy-3-methylglutaryl-CoA <=> Acetoacetate. (S)-3-Hydroxy-3-methylglutaryl-CoA <=> Acetyl-CoA + Acetoacetate (R01360, EC 4.1.3.4). Catalysed by hydroxymethylglutaryl-CoA lyase: HBDW_48260.

Reaction sequence 71 (genes listed for only part of it)
Step 1: Sulfur-carrier protein <=> Adenylyl-[sulfur-carrier protein]. Reaction R07459. No gene is listed for this step.
Step 2: Adenylyl-[sulfur-carrier protein] <=> Thiocarboxy-[sulfur-carrier protein]. Reaction R07461. No gene is listed for this step.
Step 3: New starting compound: L-Tyrosine <=> Iminoglycine. Reaction R10246. No gene is listed for this step.
Step 4: 1-Deoxy-D-xylulose 5-phosphate + Iminoglycine + Thiocarboxy-[sulfur-carrier protein] <=> 2-[(2R,5Z)-2-Carboxy-4-methylthiazol-5(2H)-ylidene]ethyl phosphate. 1-Deoxy-D-xylulose 5-phosphate + Iminoglycine + Thiocarboxy-[sulfur-carrier protein] <=> 2-[(2R,5Z)-2-Carboxy-4-methylthiazol-5(2H)-ylidene]ethyl phosphate + Sulfur-carrier protein + 2 H2O (R10247, EC 2.8.1.10). Catalysed by thiazole synthase: HBDW_04080.
Step 5: 2-[(2R,5Z)-2-Carboxy-4-methylthiazol-5(2H)-ylidene]ethyl phosphate <=> 2-(2-Carboxy-4-methylthiazol-5-yl)ethyl phosphate. Reaction R09977. No gene is listed for this step.
Step 6: New starting compound: Aminoimidazole ribotide <=> 4-Amino-2-methyl-5-(phosphooxymethyl)pyrimidine. Aminoimidazole ribotide + S-Adenosyl-L-methionine <=> 4-Amino-2-methyl-5-(phosphooxymethyl)pyrimidine + 5'-Deoxyadenosine + L-Methionine + Formate + CO (R03472, EC 4.1.99.17). Catalysed by phosphomethylpyrimidine synthase: thiC (HBDW_04060).
Step 7: 4-Amino-2-methyl-5-(phosphooxymethyl)pyrimidine <=> 4-Amino-5-hydroxymethyl-2-methylpyrimidine diphosphate. ATP + 4-Amino-2-methyl-5-(phosphooxymethyl)pyrimidine <=> ADP + 4-Amino-5-hydroxymethyl-2-methylpyrimidine diphosphate (R04509, EC 2.7.4.7). Catalysed by hydroxymethylpyrimidine/phosphomethylpyrimidine kinase: HBDW_04090, HBDW_39240.
Step 8: 4-Amino-5-hydroxymethyl-2-methylpyrimidine diphosphate + 2-(2-Carboxy-4-methylthiazol-5-yl)ethyl phosphate <=> Thiamin monophosphate. 4-Amino-5-hydroxymethyl-2-methylpyrimidine diphosphate + 2-(2-Carboxy-4-methylthiazol-5-yl)ethyl phosphate <=> Thiamin monophosphate + Diphosphate + CO2 (R10712, EC 2.5.1.3). Catalysed by thiamine-phosphate pyrophosphorylase: thiE (HBDW_04100).
Step 9: Thiamin monophosphate <=> Thiamin diphosphate. ATP + Thiamin monophosphate <=> ADP + Thiamin diphosphate (R00617, EC 2.7.4.16). Catalysed by thiamine-monophosphate kinase: thiL (HBDW_34960).

Reaction sequence 72 (genes listed for only part of it)
Step 1: D-Erythrose 4-phosphate <=> 4-Phospho-D-erythronate. Reaction R01825. No gene is listed for this step.
Step 2: 4-Phospho-D-erythronate <=> 2-Oxo-3-hydroxy-4-phosphobutanoate. Reaction R04210. No gene is listed for this step.
Step 3: 2-Oxo-3-hydroxy-4-phosphobutanoate <=> O-Phospho-4-hydroxy-L-threonine. O-Phospho-4-hydroxy-L-threonine + 2-Oxoglutarate <=> 2-Oxo-3-hydroxy-4-phosphobutanoate + L-Glutamate (R05085, EC 2.6.1.52). Catalysed by phosphoserine aminotransferase: serC.
Step 4: O-Phospho-4-hydroxy-L-threonine <=> 2-Amino-3-oxo-4-phosphonooxybutyrate. O-Phospho-4-hydroxy-L-threonine + NAD+ <=> 2-Amino-3-oxo-4-phosphonooxybutyrate + NADH + H+ (R05681, EC 1.1.1.262). Catalysed by 4-hydroxythreonine-4-phosphate dehydrogenase: pdxA (HBDW_06900).
Step 5: 2-Amino-3-oxo-4-phosphonooxybutyrate <=> 3-Amino-2-oxopropyl phosphate. 2-Amino-3-oxo-4-phosphonooxybutyrate <=> 3-Amino-2-oxopropyl phosphate + CO2 (R07406, EC 1.1.1.262). Catalysed by 4-hydroxythreonine-4-phosphate dehydrogenase: pdxA.
Step 6: 3-Amino-2-oxopropyl phosphate <=> Pyridoxine phosphate. 3-Amino-2-oxopropyl phosphate + 1-Deoxy-D-xylulose 5-phosphate <=> Pyridoxine phosphate + Orthophosphate + 2 H2O (R05838, EC 2.6.99.2). Catalysed by pyridoxine 5-phosphate synthase: pdxJ (HBDW_18150).
Step 7: Pyridoxine phosphate <=> Pyridoxal phosphate. Pyridoxine phosphate + Oxygen <=> Hydrogen peroxide + Pyridoxal phosphate (R00278, EC 1.4.3.5). Catalysed by pyridoxamine 5'-phosphate oxidase: pdxH (HBDW_06630), HBDW_40700.

Reaction sequence 73 (genes listed for only part of it)
Step 1: D-Glucose 1-phosphate <=> ADP-glucose. Reaction R00948. No gene is listed for this step.
Step 2: ADP-glucose <=> Amylose. ADP-glucose + Amylose <=> ADP + Amylose (R02421, EC 2.4.1.21). Catalysed by starch synthase: glgA (HBDW_26860).
Step 3: Amylose <=> Starch (R02110, EC 2.4.1.18). Catalysed by 1,4-alpha-glucan branching enzyme: glgB (HBDW_22610), glgB (HBDW_26850).
Step 4: Starch <=> Maltodextrin. Starch + n H2O <=> (n+1) Maltodextrin (R11261, EC 3.2.1.68). Catalysed by isoamylase: glgX (HBDW_26840).
Step 5: Maltodextrin <=> 1-alpha-D-[(1->4)-alpha-D-Glucosyl](n-1)-alpha-D-glucopyranoside (R01824, EC 5.4.99.15). Catalysed by (1->4)-alpha-D-glucan 1-alpha-D-glucosylmutase: treY (HBDW_26810).
Step 6: 1-alpha-D-[(1->4)-alpha-D-Glucosyl](n-1)-alpha-D-glucopyranoside <=> alpha,alpha-Trehalose. 1-alpha-D-[(1->4)-alpha-D-Glucosyl](n-1)-alpha-D-glucopyranoside + H2O <=> alpha,alpha-Trehalose + Maltodextrin (R11256, EC 3.2.1.141). Catalysed by maltooligosyltrehalose trehalohydrolase: treZ (HBDW_26830).

Reaction sequence 74 (genes listed for only part of it)
Step 1: Sedoheptulose 7-phosphate <=> D-glycero-beta-D-manno-Heptose 7-phosphate (R05645, EC 5.3.1.28). Catalysed by D-sedoheptulose 7-phosphate isomerase: HBDW_48070.
Step 2: D-glycero-beta-D-manno-Heptose 7-phosphate <=> D-glycero-beta-D-manno-Heptose 1,7-bisphosphate. ATP + D-glycero-beta-D-manno-Heptose 7-phosphate <=> ADP + D-glycero-beta-D-manno-Heptose 1,7-bisphosphate (R05646, EC 2.7.1.167). Catalysed by D-glycero-beta-D-manno-heptose-7-phosphate kinase: rfaE1 (HBDW_37870).
Step 3: D-glycero-beta-D-manno-Heptose 1,7-bisphosphate <=> D-glycero-beta-D-manno-Heptose 1-phosphate. D-glycero-beta-D-manno-Heptose 1,7-bisphosphate + H2O <=> D-glycero-beta-D-manno-Heptose 1-phosphate + Orthophosphate (R05647, EC 3.1.3.82). Catalysed by D-glycero-D-manno-heptose 1,7-bisphosphate phosphatase: gmhB.
Step 4: D-glycero-beta-D-manno-Heptose 1-phosphate <=> ADP-D-glycero-beta-D-manno-heptose. ATP + D-glycero-beta-D-manno-Heptose 1-phosphate <=> Diphosphate + ADP-D-glycero-beta-D-manno-heptose (R05644, EC 2.7.7.70). Catalysed by D-glycero-beta-D-manno-heptose 1-phosphate adenylyltransferase: rfaE2 (HBDW_43060).
Step 5: ADP-D-glycero-beta-D-manno-heptose <=> ADP-L-glycero-beta-D-manno-heptose. Reaction R05176. No gene is listed for this step.

Reaction sequence 75
Step 1: Xanthine <=> Urate. Reaction R02103 (xdhA, xdhB), as in step 7 of reaction sequence 25.

Name of this pathway: Metabolic pathways - Herbaspirillum sp. DW155
KEGG pathway hew01100
